Lipopolysaccharide Biosynthesis / Recycling in Aureimonas ureilytica DSM 18598 NBRC 106430
Subsystem of EMBL GEMs Aureimonas ureilytica DSM 18598 NBRC 106430, a genome-scale metabolic model of Aureimonas ureilytica DSM 18598 NBRC 106430. It holds 21 reactions and 13 genes.
The model file names no subsystems; reactions are grouped by the subsystem or pathway that their identifiers have in BiGG, VMH, KEGG or MetaCyc, so a group may be only a fragment of its pathway.

1. 3-deoxy -D-manno-octulosonic -acid 8-phosphate synthase, EC 2.5.1.55
   D-Arabinose 5-phosphate + H2O + Phosphoenolpyruvate => 3-Deoxy-D-manno-octulosonate 8-phosphate + Phosphate  (cytosol)
   Genes: WP_019995207.1

2. 3-deoxy-manno-octulosonate-8-phosphatase, EC 3.1.3.45
   H2O + 3-Deoxy-D-manno-octulosonate 8-phosphate => 3-Deoxy-D-manno-2-octulosonate + Phosphate  (cytosol)

3. 3-deoxy-manno-octulosonate cytidylyltransferase, EC 2.7.7.38
   CTP + 3-Deoxy-D-manno-2-octulosonate => CMP-3-deoxy-D-manno-octulosonate + Diphosphate  (cytosol)
   Genes: WP_081630946.1

4. 3-deoxy-D-manno-octulosonic acid transferase, EC 2.4.99.12
   CMP-3-deoxy-D-manno-octulosonate + 2,3,2'3'-Tetrakis(beta-hydroxymyristoyl)-D-glucosaminyl-1,6-beta-D-glucosamine 1,4'-bisphosphate => CMP + H+ + KDO-lipid IV(A)  (cytosol)
   Genes: WP_019996668.1

5. 3-deoxy-D-manno-octulosonic acid transferase, EC 2.4.99.13
   CMP-3-deoxy-D-manno-octulosonate + KDO-lipid IV(A) => CMP + H+ + KDO(2)-lipid IV(A)  (cytosol)
   Genes: WP_019996668.1

6. Endotoxin Synthesis (lauroyl transferase), EC 2.3.1.241
   Dodecanoyl-ACP (n-C12:0ACP) + KDO(2)-lipid IV(A) => Acyl carrier protein + KDO(2)-lipid IV(A) with laurate  (cytosol)
   Genes: WP_019996371.1

7. UDP-N-acetylglucosamine acyltransferase, EC 2.3.1.129
   (R)-3-Hydroxytetradecanoyl-[acyl-carrier protein] + UDP-N-acetyl-D-glucosamine <=> Acyl carrier protein + UDP-3-O-(3-hydroxytetradecanoyl)-N-acetylglucosamine  (cytosol)
   Genes: WP_019995192.1 or (WP_019995192.1 and WP_026358398.1)

8. UDP-3-O-acetylglucosamine deacetylase, EC 3.5.1.108
   H2O + UDP-3-O-(3-hydroxytetradecanoyl)-N-acetylglucosamine => Acetate + UDP-3-O-(3-hydroxytetradecanoyl)-D-glucosamine  (cytosol)
   Genes: WP_019996883.1

9. UDP-3-O-(3-hydroxymyristoyl)glucosamine acyltransferase, EC 2.3.1.191
   (R)-3-Hydroxytetradecanoyl-[acyl-carrier protein] + UDP-3-O-(3-hydroxytetradecanoyl)-D-glucosamine => Acyl carrier protein + H+ + UDP-2,3-bis(3-hydroxytetradecanoyl)glucosamine  (cytosol)
   Genes: WP_019995190.1

10. Lipid A disaccaride synthase, EC 2.4.1.182
   2,3-Bis(3-hydroxytetradecanoyl)-beta-D-glucosaminyl 1-phosphate + UDP-2,3-bis(3-hydroxytetradecanoyl)glucosamine => H+ + Lipid A Disaccharide + UDP  (cytosol)
   Genes: WP_019995194.1

11. Tetraacyldisaccharide 4'kinase, EC 2.7.1.130
   ATP + Lipid A Disaccharide => ADP + H+ + 2,3,2'3'-Tetrakis(beta-hydroxymyristoyl)-D-glucosaminyl-1,6-beta-D-glucosamine 1,4'-bisphosphate  (cytosol)
   Genes: WP_019996667.1

12. UDP-sugar hydrolase, EC 3.6.1.54
   H2O + UDP-2,3-bis(3-hydroxytetradecanoyl)glucosamine => 2 H+ + 2,3-Bis(3-hydroxytetradecanoyl)-beta-D-glucosaminyl 1-phosphate + UMP  (cytosol)
   Genes: WP_019998444.1

13. Endotoxin Synthesis (myristoyl transferase), EC 2.3.1.243
   KDO(2)-lipid IV(A) with laurate + Myristoyl-ACP (n-C14:0ACP) => Acyl carrier protein + KDO(2)-lipid (A)  (cytosol)

14. Lipid A transport via ABC system (periplasm)
   ATP [cytosol] + H2O [cytosol] + KDO(2)-lipid (A) [cytosol] => ADP [cytosol] + H+ [cytosol] + Phosphate [cytosol] + KDO(2)-lipid (A) [periplasm]
   Genes: WP_019994374.1

15. Phosphoethanolamine transferase (c-C16:1)
   KDO(2)-lipid (A) + Phosphatidylethanolamine (dihexadec-9enoyl, n-C16:1) => 1,2-Diacyl-sn-glycerol (dihexadec-9-enoyl, n-C16:1) + Phosphoethanolamine KDO(2)-lipid (A)  (periplasm)
   Genes: WP_019994977.1

16. Phosphoethanolamine lipid A transport via vector (periplasm to extracellular)
   Phosphoethanolamine KDO(2)-lipid (A) [periplasm] => Phosphoethanolamine KDO(2)-lipid (A) [extracellular space]

17. Phosphoethanolamine transferase (c-C16:1)
   KDO(2)-lipid (A) + Phosphatidylethanolamine (dioctadec-11-enoyl, n-C18:1) => 1,2-Diacyl-sn-glycerol (dioctadec-11-enoyl, n-C18:1) + Phosphoethanolamine KDO(2)-lipid (A)  (periplasm)
   Genes: WP_019994977.1

18. Galactosyltransferase LPS O antigen biosynthesis
   Undecaprenyl phosphate + UDPgalactose => UMP + Undecaprenyl-diphosphate-galactose  (cytosol)

19. Rhamnosyl transferase LPS O antigen biosynthesis
   DTDP-L-rhamnose + Undecaprenyl-diphosphate-galactose => DTDP + H+ + Undecaprenyl-diphosphate-galactose-rhamnose  (cytosol)

20. Mannosyl transferase LPS O antigen biosynthesis
   GDP-D-mannose + Undecaprenyl-diphosphate-galactose-rhamnose => GDP + H+ + Undecaprenyl-diphosphate-galactose-rhamnose-mannose  (cytosol)

21. Abequosyl transferase LPS O antigen biosynthesis
   Undecaprenyl-diphosphate-galactose-rhamnose-mannose + CDP-abequose => CDP + H+ + Undecaprenyl diphosphate galactose-rhamnose-mannose-abequose  (cytosol)

Genes: WP_019996371.1, WP_081630946.1, WP_019995207.1, WP_019994374.1, WP_019995194.1, WP_019996668.1, WP_019994977.1, WP_019996667.1, WP_019995190.1, WP_019995192.1, WP_026358398.1, WP_019996883.1, WP_019998444.1